Escherichia_coli_str_K_12_substr_MG1655.mat&Lactobacillus_plantarum_JDM1.mat (Aruldoss-Immanuel/Community_model): Glycerophospholipid metabolism (part 2 of 3)
Organism: Escherichia coli
389 reactions and 52 genes.

124. Lysophospholipase L2 (2-acylglycerophosphoglycerol, n-C14:0)
   2-Acyl-sn-glycero-3-phosphoglycerol (n-C14:0) + H2O → Glycerophosphoglycerol + H+ + tetradecanoate (n-C14:0)  (unknownCompartment1)
   Genes: 511145.12.peg.3941_org1

125. Phospholipase A2 (phosphatidylglycerol, n-C14:0)
   H2O + Phosphatidylglycerol (ditetradecanoyl, n-C14:0) → 1-Acyl-sn-glycero-3-phosphoglycerol (n-C14:0) + H+ + tetradecanoate (n-C14:0)  (unknownCompartment1)
   Genes: 511145.12.peg.3937_org1

126. Lysophospholipase L1 (2-acylglycerophosphoglycerol, n-C14:0)
   1-Acyl-sn-glycero-3-phosphoglycerol (n-C14:0) + H2O → Glycerophosphoglycerol + H+ + tetradecanoate (n-C14:0)  (unknownCompartment1)
   Genes: 511145.12.peg.3941_org1

127. Phosphatidylglycerol synthase (n-C14:1)
   CDP-1,2-ditetradec-7-enoylglycerol + Glycerol 3-phosphate → CMP + H+ + Phosphatidylglycerophosphate (ditetradec-7-enoyl, n-C14:1)  (unknownCompartment1)
   Genes: 511145.12.peg.1471_org1 or 511145.12.peg.1993_org1

128. phosphatidylglycerol phosphate phosphatase (n-C14:1)
   H2O + Phosphatidylglycerophosphate (ditetradec-7-enoyl, n-C14:1) → Phosphatidylglycerol (ditetradec-7-enoyl, n-C14:1) + phosphate  (unknownCompartment1)
   Genes: 511145.12.peg.1329_org1 or 511145.12.peg.434_org1

129. Phospholipase A1 (phosphatidylglycerol, n-C14:1)
   H2O + Phosphatidylglycerol (ditetradec-7-enoyl, n-C14:1) → 2-Acyl-sn-glycero-3-phosphoglycerol (n-C14:1) + H+ + tetradecenoate (n-C14:1)  (unknownCompartment1)
   Genes: 511145.12.peg.3937_org1

130. Lysophospholipase L2 (2-acylglycerophosphoglycerol, n-C14:1)
   2-Acyl-sn-glycero-3-phosphoglycerol (n-C14:1) + H2O → Glycerophosphoglycerol + H+ + tetradecenoate (n-C14:1)  (unknownCompartment1)
   Genes: 511145.12.peg.3941_org1

131. Phospholipase A2 (phosphatidylglycerol, n-C14:1)
   H2O + Phosphatidylglycerol (ditetradec-7-enoyl, n-C14:1) → 1-Acyl-sn-glycero-3-phosphoglycerol (n-C14:1) + H+ + tetradecenoate (n-C14:1)  (unknownCompartment1)
   Genes: 511145.12.peg.3937_org1

132. Lysophospholipase L1 (2-acylglycerophosphoglycerol, n-C14:1)
   1-Acyl-sn-glycero-3-phosphoglycerol (n-C14:1) + H2O → Glycerophosphoglycerol + H+ + tetradecenoate (n-C14:1)  (unknownCompartment1)
   Genes: 511145.12.peg.3941_org1

133. Phosphatidylglycerol synthase (n-C16:0)
   CDP-1,2-dihexadecanoylglycerol + Glycerol 3-phosphate → CMP + H+ + Phosphatidylglycerophosphate (dihexadecanoyl, n-C16:0)  (unknownCompartment1)
   Genes: 511145.12.peg.1471_org1 or 511145.12.peg.1993_org1

134. phosphatidylglycerol phosphate phosphatase (n-C16:0)
   H2O + Phosphatidylglycerophosphate (dihexadecanoyl, n-C16:0) → Phosphatidylglycerol (dihexadecanoyl, n-C16:0) + phosphate  (unknownCompartment1)
   Genes: 511145.12.peg.1329_org1 or 511145.12.peg.434_org1

135. Phospholipase A1 (phosphatidylglycerol, n-C16:0)
   H2O + Phosphatidylglycerol (dihexadecanoyl, n-C16:0) → 2-Acyl-sn-glycero-3-phosphoglycerol (n-C16:0) + H+ + Hexadecanoate (n-C16:0)  (unknownCompartment1)
   Genes: 511145.12.peg.3937_org1

136. Lysophospholipase L2 (2-acylglycerophosphoglycerol, n-C16:0)
   2-Acyl-sn-glycero-3-phosphoglycerol (n-C16:0) + H2O → Glycerophosphoglycerol + H+ + Hexadecanoate (n-C16:0)  (unknownCompartment1)
   Genes: 511145.12.peg.3941_org1

137. Phospholipase A2 (phosphatidylglycerol, n-C16:0)
   H2O + Phosphatidylglycerol (dihexadecanoyl, n-C16:0) → 1-Acyl-sn-glycero-3-phosphoglycerol (n-C16:0) + H+ + Hexadecanoate (n-C16:0)  (unknownCompartment1)
   Genes: 511145.12.peg.3937_org1

138. Lysophospholipase L1 (2-acylglycerophosphoglycerol, n-C16:0)
   1-Acyl-sn-glycero-3-phosphoglycerol (n-C16:0) + H2O → Glycerophosphoglycerol + H+ + Hexadecanoate (n-C16:0)  (unknownCompartment1)
   Genes: 511145.12.peg.3941_org1

139. Phosphatidylglycerol synthase (n-C16:1)
   CDP-1,2-dihexadec-9-enoylglycerol + Glycerol 3-phosphate → CMP + H+ + Phosphatidylglycerophosphate (dihexadec-9-enoyl, n-C16:1)  (unknownCompartment1)
   Genes: 511145.12.peg.1471_org1 or 511145.12.peg.1993_org1

140. phosphatidylglycerol phosphate phosphatase (n-C16:1)
   H2O + Phosphatidylglycerophosphate (dihexadec-9-enoyl, n-C16:1) → Phosphatidylglycerol (dihexadec-9-enoyl, n-C16:1) + phosphate  (unknownCompartment1)
   Genes: 511145.12.peg.1329_org1 or 511145.12.peg.434_org1

141. Phospholipase A1 (phosphatidylglycerol, n-C16:1)
   H2O + Phosphatidylglycerol (dihexadec-9-enoyl, n-C16:1) → 2-Acyl-sn-glycero-3-phosphoglycerol (n-C16:1) + H+ + Hexadecenoate (n-C16:1)  (unknownCompartment1)
   Genes: 511145.12.peg.3937_org1

142. Lysophospholipase L2 (2-acylglycerophosphoglycerol, n-C16:1)
   2-Acyl-sn-glycero-3-phosphoglycerol (n-C16:1) + H2O → Glycerophosphoglycerol + H+ + Hexadecenoate (n-C16:1)  (unknownCompartment1)
   Genes: 511145.12.peg.3941_org1

143. Phospholipase A2 (phosphatidylglycerol, n-C16:1)
   H2O + Phosphatidylglycerol (dihexadec-9-enoyl, n-C16:1) → 1-Acyl-sn-glycero-3-phosphoglycerol (n-C16:1) + H+ + Hexadecenoate (n-C16:1)  (unknownCompartment1)
   Genes: 511145.12.peg.3937_org1

144. Lysophospholipase L1 (2-acylglycerophosphoglycerol, n-C16:1)
   1-Acyl-sn-glycero-3-phosphoglycerol (n-C16:1) + H2O → Glycerophosphoglycerol + H+ + Hexadecenoate (n-C16:1)  (unknownCompartment1)
   Genes: 511145.12.peg.3941_org1

145. Phosphatidylglycerol synthase (n-C18:0)
   CDP-1,2-dioctadecanoylglycerol + Glycerol 3-phosphate → CMP + H+ + Phosphatidylglycerophosphate (dioctadecanoyl, n-C18:0)  (unknownCompartment1)
   Genes: 511145.12.peg.1471_org1 or 511145.12.peg.1993_org1

146. phosphatidylglycerol phosphate phosphatase (n-C18:0)
   H2O + Phosphatidylglycerophosphate (dioctadecanoyl, n-C18:0) → Phosphatidylglycerol (dioctadecanoyl, n-C18:0) + phosphate  (unknownCompartment1)
   Genes: 511145.12.peg.1329_org1 or 511145.12.peg.434_org1

147. Phospholipase A1 (phosphatidylglycerol, n-C18:0)
   H2O + Phosphatidylglycerol (dioctadecanoyl, n-C18:0) → 2-Acyl-sn-glycero-3-phosphoglycerol (n-C18:0) + H+ + octadecanoate (n-C18:0)  (unknownCompartment1)
   Genes: 511145.12.peg.3937_org1

148. Lysophospholipase L2 (2-acylglycerophosphoglycerol, n-C18:0)
   2-Acyl-sn-glycero-3-phosphoglycerol (n-C18:0) + H2O → Glycerophosphoglycerol + H+ + octadecanoate (n-C18:0)  (unknownCompartment1)
   Genes: 511145.12.peg.3941_org1

149. Phospholipase A1 (phosphatidylethanolamine, n-C18:0), reversed
   2-Acyl-sn-glycero-3-phosphoethanolamine (n-C18:0) + H+ + octadecanoate (n-C18:0) → H2O + phosphatidylethanolamine (dioctadecanoyl, n-C18:0)  (unknownCompartment1)
   Genes: 511145.12.peg.3937_org1

150. Phospholipase A2 (phosphatidylethanolamine, n-C18:0)
   H2O + phosphatidylethanolamine (dioctadecanoyl, n-C18:0) → 1-Acyl-sn-glycero-3-phosphoethanolamine (n-C18:0) + H+ + octadecanoate (n-C18:0)  (unknownCompartment1)
   Genes: 511145.12.peg.3937_org1

151. Lysophospholipase L1 (2-acylglycerophosphoethanolamine, n-C18:0)
   1-Acyl-sn-glycero-3-phosphoethanolamine (n-C18:0) + H2O → sn-Glycero-3-phosphoethanolamine + H+ + octadecanoate (n-C18:0)  (unknownCompartment1)
   Genes: 511145.12.peg.3941_org1

152. Glycerophosphodiester phosphodiesterase (Glycerophosphoethanolamine)
   sn-Glycero-3-phosphoethanolamine + H2O → etha + Glycerol 3-phosphate + H+  (unknownCompartment1)
   Genes: 511145.12.peg.2328_org1 or 511145.12.peg.3546_org1

153. Phosphatidylglycerol synthase (n-C18:1)
   CDP-1,2-dioctadec-11-enoylglycerol + Glycerol 3-phosphate → CMP + H+ + Phosphatidylglycerophosphate (dioctadec-11-enoyl, n-C18:1)  (unknownCompartment1)
   Genes: 511145.12.peg.1471_org1 or 511145.12.peg.1993_org1

154. phosphatidylglycerol phosphate phosphatase (n-C18:1)
   H2O + Phosphatidylglycerophosphate (dioctadec-11-enoyl, n-C18:1) → Phosphatidylglycerol (dioctadec-11-enoyl, n-C18:1) + phosphate  (unknownCompartment1)
   Genes: 511145.12.peg.1329_org1 or 511145.12.peg.434_org1

155. Phospholipase A1 (phosphatidylglycerol, n-C18:1)
   H2O + Phosphatidylglycerol (dioctadec-11-enoyl, n-C18:1) → 2-Acyl-sn-glycero-3-phosphoglycerol (n-C18:1) + H+ + octadecenoate (n-C18:1)  (unknownCompartment1)
   Genes: 511145.12.peg.3937_org1

156. Lysophospholipase L2 (2-acylglycerophosphoglycerol, n-C18:1)
   2-Acyl-sn-glycero-3-phosphoglycerol (n-C18:1) + H2O → Glycerophosphoglycerol + H+ + octadecenoate (n-C18:1)  (unknownCompartment1)
   Genes: 511145.12.peg.3941_org1

157. Phospholipase A2 (phosphatidylglycerol, n-C18:1)
   H2O + Phosphatidylglycerol (dioctadec-11-enoyl, n-C18:1) → 1-Acyl-sn-glycero-3-phosphoglycerol (n-C18:1) + H+ + octadecenoate (n-C18:1)  (unknownCompartment1)
   Genes: 511145.12.peg.3937_org1

158. Lysophospholipase L1 (2-acylglycerophosphoglycerol, n-C18:1)
   1-Acyl-sn-glycero-3-phosphoglycerol (n-C18:1) + H2O → Glycerophosphoglycerol + H+ + octadecenoate (n-C18:1)  (unknownCompartment1)
   Genes: 511145.12.peg.3941_org1

159. Phospholipase A2 (phosphatidylglycerol, n-C18:0)
   H2O + Phosphatidylglycerol (dioctadecanoyl, n-C18:0) → 1-Acyl-sn-glycero-3-phosphoglycerol (n-C18:0) + H+ + octadecanoate (n-C18:0)  (unknownCompartment1)
   Genes: 511145.12.peg.3937_org1

160. Lysophospholipase L1 (2-acylglycerophosphoglycerol, n-C18:0)
   1-Acyl-sn-glycero-3-phosphoglycerol (n-C18:0) + H2O → Glycerophosphoglycerol + H+ + octadecanoate (n-C18:0)  (unknownCompartment1)
   Genes: 511145.12.peg.3941_org1

161. Phospholipase A2 (phosphatidylglycerol, n-C12:0)
   H2O + Phosphatidylglycerol (didodecanoyl, n-C12:0) → 1-Acyl-sn-glycero-3-phosphoglycerol (n-C12:0) + laurate + H+  (unknownCompartment1)
   Genes: 511145.12.peg.3937_org1

162. Lysophospholipase L1 (2-acylglycerophosphoglycerol, n-C12:0)
   1-Acyl-sn-glycero-3-phosphoglycerol (n-C12:0) + H2O → laurate + Glycerophosphoglycerol + H+  (unknownCompartment1)
   Genes: 511145.12.peg.3941_org1

163. anteisopentadecanoyl-CDPdiacylglycerol-serine O-phosphatidyltransferase
   CDP-1,2-dianteisopentadecanoylglycerol (12-methyl-tetradecanoyl, anteiso-C15) + L-serine → CMP + H+ + Phosphatidylserine (12-methyl-tetradecanoyl, anteiso-C15)  (unknownCompartment1)
   Genes: 511145.12.peg.2688_org1

164. anteisopentadecanoyl-phosphatidylserine decarboxylase
   H+ + Phosphatidylserine (12-methyl-tetradecanoyl, anteiso-C15) → CO2 + Phosphatidylethanolamine (12-methyl-tetradecanoyl, anteiso-C15)  (unknownCompartment1)
   Genes: 511145.12.peg.4294_org1

165. Phospholipase A2 (phosphatidate, n-C18:1)
   H2O + 1,2-dioctadec-11-enoyl-sn-glycerol 3-phosphate → 1-octadec-11-enoyl-sn-glycerol 3-phosphate + H+ + octadecenoate (n-C18:1)  (unknownCompartment1)
   Genes: 511145.12.peg.3937_org1

166. Lysophospholipase L1 (2-acylglycerophosphotidate, n-C18:1)
   1-octadec-11-enoyl-sn-glycerol 3-phosphate + H2O → Glycerol 3-phosphate + H+ + octadecenoate (n-C18:1)  (unknownCompartment1)
   Genes: 511145.12.peg.3941_org1

167. Phosphatidylserine syntase (n-C18:1)
   CDP-1,2-dioctadec-11-enoylglycerol + L-serine → CMP + H+ + phosphatidylserine (dioctadec-11-enoyl, n-C18:1)  (unknownCompartment1)
   Genes: 511145.12.peg.2688_org1

168. Phosphatidylserine decarboxylase (n-C18:1)
   H+ + phosphatidylserine (dioctadec-11-enoyl, n-C18:1) → CO2 + phosphatidylethanolamine (dioctadec-11-enoyl, n-C18:1)  (unknownCompartment1)
   Genes: 511145.12.peg.4294_org1

169. Phospholipase A1 (phosphatidylethanolamine, n-C18:1)
   H2O + phosphatidylethanolamine (dioctadec-11-enoyl, n-C18:1) → 2-Acyl-sn-glycero-3-phosphoethanolamine (n-C18:1) + H+ + octadecenoate (n-C18:1)  (unknownCompartment1)
   Genes: 511145.12.peg.3937_org1

170. Lysophospholipase L2 (2-acylglycerophosphoethanolamine, n-C18:1)
   2-Acyl-sn-glycero-3-phosphoethanolamine (n-C18:1) + H2O → sn-Glycero-3-phosphoethanolamine + H+ + octadecenoate (n-C18:1)  (unknownCompartment1)
   Genes: 511145.12.peg.3941_org1

171. Phospholipase A2 (phosphatidylethanolamine, n-C18:1)
   H2O + phosphatidylethanolamine (dioctadec-11-enoyl, n-C18:1) → 1-Acyl-sn-glycero-3-phosphoethanolamine (n-C18:1) + H+ + octadecenoate (n-C18:1)  (unknownCompartment1)
   Genes: 511145.12.peg.3937_org1

172. Lysophospholipase L1 (2-acylglycerophosphoethanolamine, n-C18:1)
   1-Acyl-sn-glycero-3-phosphoethanolamine (n-C18:1) + H2O → sn-Glycero-3-phosphoethanolamine + H+ + octadecenoate (n-C18:1)  (unknownCompartment1)
   Genes: 511145.12.peg.3941_org1

173. Phospholipase A2 (phosphatidate, n-C18:0)
   H2O + 1,2-dioctadecanoyl-sn-glycerol 3-phosphate → 1-octadecanoyl-sn-glycerol 3-phosphate + H+ + octadecanoate (n-C18:0)  (unknownCompartment1)
   Genes: 511145.12.peg.3937_org1

174. 1-octadecanoyl-sn-glycerol 3-phosphate O-acyltransferase (n-C18:0)
   1-octadecanoyl-sn-glycerol 3-phosphate + Octadecanoyl-ACP (n-C18:0ACP) → acyl carrier protein + 1,2-dioctadecanoyl-sn-glycerol 3-phosphate  (unknownCompartment1)
   Genes: 511145.12.peg.3112_org1

175. Lysophospholipase L1 (2-acylglycerophosphotidate, n-C18:0)
   1-octadecanoyl-sn-glycerol 3-phosphate + H2O → Glycerol 3-phosphate + H+ + octadecanoate (n-C18:0)  (unknownCompartment1)
   Genes: 511145.12.peg.3941_org1

176. Phosphatidylserine syntase (n-C18:0)
   CDP-1,2-dioctadecanoylglycerol + L-serine → CMP + H+ + phosphatidylserine (dioctadecanoyl, n-C18:0)  (unknownCompartment1)
   Genes: 511145.12.peg.2688_org1

177. Phosphatidylserine decarboxylase (n-C18:0)
   H+ + phosphatidylserine (dioctadecanoyl, n-C18:0) → CO2 + phosphatidylethanolamine (dioctadecanoyl, n-C18:0)  (unknownCompartment1)
   Genes: 511145.12.peg.4294_org1

178. Phospholipase A2 (phosphatidate, n-C16:1)
   H2O + 1,2-dihexadec-9-enoyl-sn-glycerol 3-phosphate → 1-hexadec-9-enoyl-sn-glycerol 3-phosphate + H+ + Hexadecenoate (n-C16:1)  (unknownCompartment1)
   Genes: 511145.12.peg.3937_org1

179. Lysophospholipase L1 (2-acylglycerophosphotidate, n-C16:1)
   1-hexadec-9-enoyl-sn-glycerol 3-phosphate + H2O → Glycerol 3-phosphate + H+ + Hexadecenoate (n-C16:1)  (unknownCompartment1)
   Genes: 511145.12.peg.3941_org1

180. Phosphatidylserine syntase (n-C16:1)
   CDP-1,2-dihexadec-9-enoylglycerol + L-serine → CMP + H+ + phosphatidylserine (dihexadec-9-enoyl, n-C16:1)  (unknownCompartment1)
   Genes: 511145.12.peg.2688_org1

181. Phosphatidylserine decarboxylase (n-C16:1)
   H+ + phosphatidylserine (dihexadec-9-enoyl, n-C16:1) → CO2 + phosphatidylethanolamine (dihexadec-9enoyl, n-C16:1)  (unknownCompartment1)
   Genes: 511145.12.peg.4294_org1

182. Phospholipase A1 (phosphatidylethanolamine, n-C16:1)
   H2O + phosphatidylethanolamine (dihexadec-9enoyl, n-C16:1) → 2-Acyl-sn-glycero-3-phosphoethanolamine (n-C16:1) + H+ + Hexadecenoate (n-C16:1)  (unknownCompartment1)
   Genes: 511145.12.peg.3937_org1

183. Lysophospholipase L2 (2-acylglycerophosphoethanolamine, n-C16:1)
   2-Acyl-sn-glycero-3-phosphoethanolamine (n-C16:1) + H2O → sn-Glycero-3-phosphoethanolamine + H+ + Hexadecenoate (n-C16:1)  (unknownCompartment1)
   Genes: 511145.12.peg.3941_org1

184. Phospholipase A2 (phosphatidylethanolamine, n-C16:1)
   H2O + phosphatidylethanolamine (dihexadec-9enoyl, n-C16:1) → 1-Acyl-sn-glycero-3-phosphoethanolamine (n-C16:1) + H+ + Hexadecenoate (n-C16:1)  (unknownCompartment1)
   Genes: 511145.12.peg.3937_org1

185. Lysophospholipase L1 (2-acylglycerophosphoethanolamine, n-C16:1)
   1-Acyl-sn-glycero-3-phosphoethanolamine (n-C16:1) + H2O → sn-Glycero-3-phosphoethanolamine + H+ + Hexadecenoate (n-C16:1)  (unknownCompartment1)
   Genes: 511145.12.peg.3941_org1

186. Phospholipase A2 (phosphatidate, n-C16:0)
   H2O + 1,2-dihexadecanoyl-sn-glycerol 3-phosphate → 1-hexadecanoyl-sn-glycerol 3-phosphate + H+ + Hexadecanoate (n-C16:0)  (unknownCompartment1)
   Genes: 511145.12.peg.3937_org1

187. 1-hexadecanoyl-sn-glycerol 3-phosphate O-acyltransferase (n-C16:0)
   1-hexadecanoyl-sn-glycerol 3-phosphate + Palmitoyl-ACP (n-C16:0ACP) → acyl carrier protein + 1,2-dihexadecanoyl-sn-glycerol 3-phosphate  (unknownCompartment1)
   Genes: 511145.12.peg.3112_org1

188. Lysophospholipase L1 (2-acylglycerophosphotidate, n-C16:0)
   1-hexadecanoyl-sn-glycerol 3-phosphate + H2O → Glycerol 3-phosphate + H+ + Hexadecanoate (n-C16:0)  (unknownCompartment1)
   Genes: 511145.12.peg.3941_org1

189. Phosphatidylserine syntase (n-C16:0)
   CDP-1,2-dihexadecanoylglycerol + L-serine → CMP + H+ + phosphatidylserine (dihexadecanoyl, n-C16:0)  (unknownCompartment1)
   Genes: 511145.12.peg.2688_org1

190. Phosphatidylserine decarboxylase (n-C16:0)
   H+ + phosphatidylserine (dihexadecanoyl, n-C16:0) → CO2 + phosphatidylethanolamine (dihexadecanoyl, n-C16:0)  (unknownCompartment1)
   Genes: 511145.12.peg.4294_org1

191. Phospholipase A1 (phosphatidylethanolamine, n-C16:0)
   H2O + phosphatidylethanolamine (dihexadecanoyl, n-C16:0) → 2-Acyl-sn-glycero-3-phosphoethanolamine (n-C16:0) + H+ + Hexadecanoate (n-C16:0)  (unknownCompartment1)
   Genes: 511145.12.peg.3937_org1

192. Lysophospholipase L2 (2-acylglycerophosphoethanolamine, n-C16:0)
   2-Acyl-sn-glycero-3-phosphoethanolamine (n-C16:0) + H2O → sn-Glycero-3-phosphoethanolamine + H+ + Hexadecanoate (n-C16:0)  (unknownCompartment1)
   Genes: 511145.12.peg.3941_org1

193. Phospholipase A2 (phosphatidylethanolamine, n-C16:0)
   H2O + phosphatidylethanolamine (dihexadecanoyl, n-C16:0) → 1-Acyl-sn-glycero-3-phosphoethanolamine (n-C16:0) + H+ + Hexadecanoate (n-C16:0)  (unknownCompartment1)
   Genes: 511145.12.peg.3937_org1

194. Lysophospholipase L1 (2-acylglycerophosphoethanolamine, n-C16:0)
   1-Acyl-sn-glycero-3-phosphoethanolamine (n-C16:0) + H2O → sn-Glycero-3-phosphoethanolamine + H+ + Hexadecanoate (n-C16:0)  (unknownCompartment1)
   Genes: 511145.12.peg.3941_org1

195. Phospholipase A2 (phosphatidate, n-C14:1)
   H2O + 1,2-ditetradec-7-enoyl-sn-glycerol 3-phosphate → 1-tetradec-7-enoyl-sn-glycerol 3-phosphate + H+ + tetradecenoate (n-C14:1)  (unknownCompartment1)
   Genes: 511145.12.peg.3937_org1

196. Lysophospholipase L1 (2-acylglycerophosphotidate, n-C14:1)
   1-tetradec-7-enoyl-sn-glycerol 3-phosphate + H2O → Glycerol 3-phosphate + H+ + tetradecenoate (n-C14:1)  (unknownCompartment1)
   Genes: 511145.12.peg.3941_org1

197. Phosphatidylserine syntase (n-C14:1)
   CDP-1,2-ditetradec-7-enoylglycerol + L-serine → CMP + H+ + phosphatidylserine (ditetradec-7-enoyl, n-C14:1)  (unknownCompartment1)
   Genes: 511145.12.peg.2688_org1

198. Phosphatidylserine decarboxylase (n-C14:1)
   H+ + phosphatidylserine (ditetradec-7-enoyl, n-C14:1) → CO2 + phosphatidylethanolamine (ditetradec-7-enoyl, n-C14:1)  (unknownCompartment1)
   Genes: 511145.12.peg.4294_org1

199. Phospholipase A1 (phosphatidylethanolamine, n-C14:1)
   H2O + phosphatidylethanolamine (ditetradec-7-enoyl, n-C14:1) → 2-Acyl-sn-glycero-3-phosphoethanolamine (n-C14:1) + H+ + tetradecenoate (n-C14:1)  (unknownCompartment1)
   Genes: 511145.12.peg.3937_org1

200. Lysophospholipase L2 (2-acylglycerophosphoethanolamine, n-C14:1)
   2-Acyl-sn-glycero-3-phosphoethanolamine (n-C14:1) + H2O → sn-Glycero-3-phosphoethanolamine + H+ + tetradecenoate (n-C14:1)  (unknownCompartment1)
   Genes: 511145.12.peg.3941_org1

201. Phospholipase A2 (phosphatidylethanolamine, n-C14:1)
   H2O + phosphatidylethanolamine (ditetradec-7-enoyl, n-C14:1) → 1-Acyl-sn-glycero-3-phosphoethanolamine (n-C14:1) + H+ + tetradecenoate (n-C14:1)  (unknownCompartment1)
   Genes: 511145.12.peg.3937_org1

202. Lysophospholipase L1 (2-acylglycerophosphoethanolamine, n-C14:1)
   1-Acyl-sn-glycero-3-phosphoethanolamine (n-C14:1) + H2O → sn-Glycero-3-phosphoethanolamine + H+ + tetradecenoate (n-C14:1)  (unknownCompartment1)
   Genes: 511145.12.peg.3941_org1

203. Phospholipase A2 (phosphatidate, n-C12:0)
   H2O + 1,2-didodecanoyl-sn-glycerol 3-phosphate → 1-acyl-sn-glycerol 3-phosphate(2-) + laurate + H+  (unknownCompartment1)
   Genes: 511145.12.peg.3937_org1

204. Lysophospholipase L1 (2-acylglycerophosphotidate, n-C12:0)
   1-acyl-sn-glycerol 3-phosphate(2-) + H2O → laurate + Glycerol 3-phosphate + H+  (unknownCompartment1)
   Genes: 511145.12.peg.3941_org1

205. Phosphatidylserine syntase (n-C12:0)
   CDP-1,2-didodecanoylglycerol + L-serine → CMP + H+ + phosphatidylserine (didodecanoyl, n-C12:0)  (unknownCompartment1)
   Genes: 511145.12.peg.2688_org1

206. Phosphatidylserine decarboxylase (n-C12:0)
   H+ + phosphatidylserine (didodecanoyl, n-C12:0) → CO2 + phosphatidylethanolamine (didodecanoyl, n-C12:0)  (unknownCompartment1)
   Genes: 511145.12.peg.4294_org1

207. Phospholipase A1 (phosphatidylethanolamine, n-C12:0)
   H2O + phosphatidylethanolamine (didodecanoyl, n-C12:0) → 2-Acyl-sn-glycero-3-phosphoethanolamine (n-C12:0) + laurate + H+  (unknownCompartment1)
   Genes: 511145.12.peg.3937_org1

208. Lysophospholipase L2 (2-acylglycerophosphoethanolamine, n-C12:0)
   2-Acyl-sn-glycero-3-phosphoethanolamine (n-C12:0) + H2O → laurate + sn-Glycero-3-phosphoethanolamine + H+  (unknownCompartment1)
   Genes: 511145.12.peg.3941_org1

209. Phospholipase A2 (phosphatidylethanolamine, n-C12:0)
   H2O + phosphatidylethanolamine (didodecanoyl, n-C12:0) → 1-Acyl-sn-glycero-3-phosphoethanolamine (n-C12:0) + laurate + H+  (unknownCompartment1)
   Genes: 511145.12.peg.3937_org1

210. Lysophospholipase L1 (2-acylglycerophosphoethanolamine, n-C12:0)
   1-Acyl-sn-glycero-3-phosphoethanolamine (n-C12:0) + H2O → laurate + sn-Glycero-3-phosphoethanolamine + H+  (unknownCompartment1)
   Genes: 511145.12.peg.3941_org1

211. Phosphatidylserine syntase (n-C14:0)
   CDP-1,2-ditetradecanoylglycerol + L-serine → CMP + H+ + phosphatidylserine (ditetradecanoyl, n-C14:0)  (unknownCompartment1)
   Genes: 511145.12.peg.2688_org1

212. Phosphatidylserine decarboxylase (n-C14:0)
   H+ + phosphatidylserine (ditetradecanoyl, n-C14:0) → CO2 + phosphatidylethanolamine (ditetradecanoyl, n-C14:0)  (unknownCompartment1)
   Genes: 511145.12.peg.4294_org1

213. Phospholipase A1 (phosphatidylethanolamine, n-C14:0)
   H2O + phosphatidylethanolamine (ditetradecanoyl, n-C14:0) → 2-Acyl-sn-glycero-3-phosphoethanolamine (n-C14:0) + H+ + tetradecanoate (n-C14:0)  (unknownCompartment1)
   Genes: 511145.12.peg.3937_org1

214. Lysophospholipase L2 (2-acylglycerophosphoethanolamine, n-C14:0)
   2-Acyl-sn-glycero-3-phosphoethanolamine (n-C14:0) + H2O → sn-Glycero-3-phosphoethanolamine + H+ + tetradecanoate (n-C14:0)  (unknownCompartment1)
   Genes: 511145.12.peg.3941_org1

215. Phospholipase A2 (phosphatidylethanolamine, n-C14:0)
   H2O + phosphatidylethanolamine (ditetradecanoyl, n-C14:0) → 1-Acyl-sn-glycero-3-phosphoethanolamine (n-C14:0) + H+ + tetradecanoate (n-C14:0)  (unknownCompartment1)
   Genes: 511145.12.peg.3937_org1

216. Lysophospholipase L1 (2-acylglycerophosphoethanolamine, n-C14:0)
   1-Acyl-sn-glycero-3-phosphoethanolamine (n-C14:0) + H2O → sn-Glycero-3-phosphoethanolamine + H+ + tetradecanoate (n-C14:0)  (unknownCompartment1)
   Genes: 511145.12.peg.3941_org1

217. diacylglycerol kinase (n-C12:0)
   1,2-Diacyl-sn-glycerol (didodecanoyl, n-C12:0) + ATP → ADP + H+ + 1,2-didodecanoyl-sn-glycerol 3-phosphate  (unknownCompartment1)
   Genes: 511145.12.peg.4159_org1

218. diacylglycerol kinase (n-C14:0)
   1,2-Diacyl-sn-glycerol (ditetradecanoyl, n-C14:0) + ATP → ADP + H+ + 1,2-ditetradecanoyl-sn-glycerol 3-phosphate  (unknownCompartment1)
   Genes: 511145.12.peg.4159_org1

219. diacylglycerol kinase (n-C14:1)
   1,2-Diacyl-sn-glycerol (ditetradec-7-enoyl, n-C14:1) + ATP → ADP + H+ + 1,2-ditetradec-7-enoyl-sn-glycerol 3-phosphate  (unknownCompartment1)
   Genes: 511145.12.peg.4159_org1

220. diacylglycerol kinase (n-C16:0)
   1,2-Diacyl-sn-glycerol (dihexadecanoyl, n-C16:0) + ATP → ADP + H+ + 1,2-dihexadecanoyl-sn-glycerol 3-phosphate  (unknownCompartment1)
   Genes: 511145.12.peg.4159_org1

221. diacylglycerol kinase (n-C16:1)
   1,2-Diacyl-sn-glycerol (dihexadec-9-enoyl, n-C16:1) + ATP → ADP + H+ + 1,2-dihexadec-9-enoyl-sn-glycerol 3-phosphate  (unknownCompartment1)
   Genes: 511145.12.peg.4159_org1

222. diacylglycerol kinase (n-C18:0)
   1,2-Diacyl-sn-glycerol (dioctadecanoyl, n-C18:0) + ATP → ADP + H+ + 1,2-dioctadecanoyl-sn-glycerol 3-phosphate  (unknownCompartment1)
   Genes: 511145.12.peg.4159_org1

223. diacylglycerol kinase (n-C18:1)
   1,2-Diacyl-sn-glycerol (dioctadec-11-enoyl, n-C18:1) + ATP → ADP + H+ + 1,2-dioctadec-11-enoyl-sn-glycerol 3-phosphate  (unknownCompartment1)
   Genes: 511145.12.peg.4159_org1

224. Glycerophosphodiester Phosphodiesterase (Glycerophosphocholine)
   sn-Glycero-3-phosphocholine + H2O → Choline + Glycerol 3-phosphate + H+  (unknownCompartment1)
   Genes: 511145.12.peg.2328_org1 or 511145.12.peg.3546_org1

225. anteisoheptadecanoyl-Diacylglycerol kinase
   1,2-Dianteisoheptadecanoyl-sn-glycerol + ATP → ADP + H+ + 1,2-dianteisoheptadecanoyl-sn-glycerol 3-phosphate (14-methyl-hexadecanoyl, anteiso-C17)  (unknownCompartment1)
   Genes: 511145.12.peg.4159_org1

226. anteisopentadecanoyl-Diacylglycerol kinase
   1,2-Dianteisopentadecanoyl-sn-glycerol + ATP → ADP + H+ + 1,2-dianteisopentadecanoyl-sn-glycerol 3-phosphate (12-methyl-tetradecanoyl, anteiso-C15)  (unknownCompartment1)
   Genes: 511145.12.peg.4159_org1

227. isoheptadecanoyl-Diacylglycerol kinase
   1,2-Diisoheptadecanoyl-sn-glycerol + ATP → ADP + H+ + 1,2-diisoheptadecanoyl-sn-glycerol 3-phosphate (15-methyl-hexadecanoyl, iso-C17)  (unknownCompartment1)
   Genes: 511145.12.peg.4159_org1

228. isohexadecanoyl-Diacylglycerol kinase
   1,2-Diisohexadecanoyl-sn-glycerol + ATP → ADP + H+ + 1,2-diisohexadecanoyl-sn-glycerol 3-phosphate (14-methyl-pentadecanoyl, iso-C16)  (unknownCompartment1)
   Genes: 511145.12.peg.4159_org1

229. isopentadecanoyl-Diacylglycerol kinase
   1,2-Diisopentadecanoyl-sn-glycerol + ATP → ADP + H+ + 1,2-diisopentadecanoyl-sn-glycerol 3-phosphate (13-methyl-tetradecanoyl, iso-C15)  (unknownCompartment1)
   Genes: 511145.12.peg.4159_org1

230. isotetradecanoyl-Diacylglycerol kinase
   1,2-Diisotetradecanoyl-sn-glycerol + ATP → ADP + H+ + 1,2-diisotetradecanoyl-sn-glycerol 3-phosphate (12-methyl-tridecanoyl, iso-C14)  (unknownCompartment1)
   Genes: 511145.12.peg.4159_org1

231. Lysophospholipase L2 (2-acylglycerophosphoethanolamine, n-C18:0)
   2-Acyl-sn-glycero-3-phosphoethanolamine (n-C18:0) + H2O → sn-Glycero-3-phosphoethanolamine + H+ + octadecanoate (n-C18:0)  (unknownCompartment1)
   Genes: 511145.12.peg.3941_org1

232. 1,3-propanediol dehydrogenase, reversible
   3-Hydroxypropanal + H+ + NADH ⇌ Propane-1,3-diol + NAD+  (unknownCompartment2)
   Genes: 644042.15.peg.2517_org2

233. 14-methyl-hexa-decanoyl-ACP[acyl-carrier-protein] transferase
   14-methyl-hexa-decanoyl-ACP + CoA ⇌ acyl carrier protein + fa12coa,Anteiso-C17:0 CoA Anteisoheptadecanoyl-CoA  (unknownCompartment2)
   Genes: 644042.15.peg.1441_org2

234. 2-methylbutanoyl-CoA[acyl-carrier-protein] transferase
   2-methylbutanoyl-CoA(4-) + acyl carrier protein ⇌ 2-methylbutanoyl-ACP,2-methylbutyryl-ACP + CoA  (unknownCompartment2)
   Genes: 644042.15.peg.1441_org2

235. 12-methyl-tetra-decanoyl-ACP[acyl-carrier-protein] transferase
   12-methyl-tetra-decanoyl-ACP + CoA ⇌ acyl carrier protein + fa4coa,Anteiso-C15:0 CoA Anteisopentadecanoyl-CoA  (unknownCompartment2)
   Genes: 644042.15.peg.1441_org2

236. 2-methylpropionyl-CoA[acyl-carrier-protein] transferase
   acyl carrier protein + isobutyryl-CoA(4-) ⇌ 2-methylpropionyl-ACP,isobutyryl-ACP + CoA  (unknownCompartment2)
   Genes: 644042.15.peg.1441_org2

237. 14-methyl-pentadecanoyl-ACP[acyl-carrier-protein] transferase
   14-methyl-pentadecanoyl-ACP + CoA ⇌ acyl carrier protein + fa6coa,Iso-C16:0 CoA Isohexadecanoyl-CoA  (unknownCompartment2)
   Genes: 644042.15.peg.1441_org2

238. 15-methyl-hexa-decanoyl-ACP[acyl-carrier-protein] transferase
   15-methyl-hexa-decanoyl-ACP + CoA ⇌ acyl carrier protein + fa11coa, Iso-C17:0 CoA Isoheptadecanoyl-CoA  (unknownCompartment2)
   Genes: 644042.15.peg.1441_org2

239. 13-methyl-tetra-decanoyl-ACP[acyl-carrier-protein] transferase
   13-methyl-tetra-decanoyl-ACP + CoA ⇌ acyl carrier protein + fa3coa,Iso-C15:0 CoA Isopentadecanoyl-CoA  (unknownCompartment2)
   Genes: 644042.15.peg.1441_org2

240. 12-methyl-tridecanoyl-ACP[acyl-carrier-protein] transferase
   12-methyl-tridecanoyl-ACP + CoA ⇌ acyl carrier protein + fa1coa,Iso-C14:0 CoA Isotetradecanoyl-CoA  (unknownCompartment2)
   Genes: 644042.15.peg.1441_org2

241. 3-methylbutanoyl-CoA[acyl-carrier-protein] transferase
   acyl carrier protein + Isovaleryl-CoA ⇌ 3-methylbutanoyl-ACP,isovaleryl-ACP + CoA  (unknownCompartment2)
   Genes: 644042.15.peg.1441_org2

242. hexadecanoyl-ACP[acyl-carrier-protein] transferase
   CoA + Palmitoyl-ACP (n-C16:0ACP) ⇌ acyl carrier protein + Palmitoyl-CoA (n-C16:0CoA)  (unknownCompartment2)
   Genes: 644042.15.peg.1441_org2

243. stearyl-ACP[acyl-carrier-protein] transferase
   CoA + Octadecanoyl-ACP (n-C18:0ACP) ⇌ acyl carrier protein + Stearoyl-CoA (n-C18:0CoA)  (unknownCompartment2)
   Genes: 644042.15.peg.1441_org2

244. tetradecanoyl-ACP[acyl-carrier-protein] transferase
   CoA + Myristoyl-ACP (n-C14:0ACP) ⇌ acyl carrier protein + Tetradecanoyl-CoA (n-C14:0CoA)  (unknownCompartment2)
   Genes: 644042.15.peg.1441_org2

245. myristoyl-1-acylglycerol-3-phosphate O-acyltransferase
   1-tetradecanoyl-sn-glycerol 3-phosphate + Tetradecanoyl-CoA (n-C14:0CoA) → CoA + 1,2-ditetradecanoyl-sn-glycerol 3-phosphate  (unknownCompartment2)
   Genes: 644042.15.peg.1766_org2

246. CDP-diacylglycerol synthetase (n-C14:0)
   CTP + H+ + 1,2-ditetradecanoyl-sn-glycerol 3-phosphate → CDP-1,2-ditetradecanoylglycerol + Diphosphate  (unknownCompartment2)
   Genes: 644042.15.peg.1756_org2

247. Phosphatidylglycerol synthase (n-C14:0)
   CDP-1,2-ditetradecanoylglycerol + Glycerol 3-phosphate → CMP + H+ + Phosphatidylglycerophosphate (ditetradecanoyl, n-C14:0)  (unknownCompartment2)
   Genes: 644042.15.peg.1978_org2

248. stearoyl-1-acylglycerol-3-phosphate O-acyltransferase
   1-octadecanoyl-sn-glycerol 3-phosphate + Stearoyl-CoA (n-C18:0CoA) → CoA + 1,2-dioctadecanoyl-sn-glycerol 3-phosphate  (unknownCompartment2)
   Genes: 644042.15.peg.1766_org2

249. CDP-diacylglycerol synthetase (n-C18:0)
   CTP + H+ + 1,2-dioctadecanoyl-sn-glycerol 3-phosphate → CDP-1,2-dioctadecanoylglycerol + Diphosphate  (unknownCompartment2)
   Genes: 644042.15.peg.1756_org2

250. Phosphatidylglycerol synthase (n-C18:0)
   CDP-1,2-dioctadecanoylglycerol + Glycerol 3-phosphate → CMP + H+ + Phosphatidylglycerophosphate (dioctadecanoyl, n-C18:0)  (unknownCompartment2)
   Genes: 644042.15.peg.1978_org2

251. phosphatidylglycerol phosphate phosphatase (n-C18:0)
   H2O + Phosphatidylglycerophosphate (dioctadecanoyl, n-C18:0) → Phosphatidylglycerol (dioctadecanoyl, n-C18:0) + phosphate  (unknownCompartment2)

252. stearoyl-cardiolipin synthase
   2 Phosphatidylglycerol (dioctadecanoyl, n-C18:0) ⇌ cardiolipin (tetraoctadecanoyl, n-C18:0) + Glycerol  (unknownCompartment2)
   Genes: 644042.15.peg.2720_org2

253. myristoyl-cardiolipin synthase
   2 Phosphatidylglycerol (ditetradecanoyl, n-C14:0) ⇌ cardiolipin (tetratetradecanoyl, n-C14:0) + Glycerol  (unknownCompartment2)
   Genes: 644042.15.peg.2720_org2

254. palmitoyl-cardiolipin synthase
   2 Phosphatidylglycerol (dihexadecanoyl, n-C16:0) ⇌ cardiolipin (tetrahexadecanoyl, n-C16:0) + Glycerol  (unknownCompartment2)
   Genes: 644042.15.peg.2720_org2

255. anteisopentadecanoyl-cardiolipin synthase
   2 Phosphatidylglycerol (12-methyl-tetradecanoyl, anteiso-C15) ⇌ cardiolipin (12-methyl-tetradecanoyl, anteiso-C15) + Glycerol  (unknownCompartment2)
   Genes: 644042.15.peg.2720_org2

256. anteisoheptadecanoyl-cardiolipin synthase
   2 Phosphatidylglycerol (14-methyl-hexadecanoyl, anteiso-C17) ⇌ cardiolipin (14-methyl-hexadecanoyl, anteiso-C17) + Glycerol  (unknownCompartment2)
   Genes: 644042.15.peg.2720_org2

257. isotetradecanoyl-cardiolipin synthase
   2 Phosphatidylglycerol (12-methyltridecanoyl, iso-C14) ⇌ cardiolipin (12-methyl-tridecanoyl, iso-C14) + Glycerol  (unknownCompartment2)
   Genes: 644042.15.peg.2720_org2

258. isopentadecanoyl-cardiolipin synthase
   2 Phosphatidylglycerol (13-methyltetradecanoyl, iso-C15) ⇌ cardiolipin (13-methyl-tetradecanoyl, iso-C15) + Glycerol  (unknownCompartment2)
   Genes: 644042.15.peg.2720_org2

259. isohexadecanoyl-cardiolipin synthase
   2 Phosphatidylglycerol (14-methylpentadecanoyl, iso-C16) ⇌ cardiolipin (14-methyl-pentadecanoyl, iso-C16) + Glycerol  (unknownCompartment2)
   Genes: 644042.15.peg.2720_org2

260. isoheptadecanoyl-cardiolipin synthase
   2 Phosphatidylglycerol (15-methyl-hexadecanoyl, iso-C17) ⇌ cardiolipin (15-methyl-hexadecanoyl, iso-C17) + Glycerol  (unknownCompartment2)
   Genes: 644042.15.peg.2720_org2

261. Glycerol Kinase
   ATP + Glycerol → ADP + Glycerol 3-phosphate + H+  (unknownCompartment2)
   Genes: 644042.15.peg.708_org2 or 644042.15.peg.333_org2